One subsystem of AGORA2 Alistipes timonensis JC136, a genome-scale metabolic model of Alistipes timonensis JC136, version 2.01: 3 reactions and 3 genes.

1. Acetyl Coenzyme A Carboxylase, EC 6.4.1.2
   Acetyl-CoA + ATP + Bicarbonate => ADP + H+ + Malonyl-CoA + phosphate  (cytosol)

2. Malonyl Coenzyme A-Acp Transacylase, EC 2.3.1.85
   acyl carrier protein + Malonyl-CoA <=> CoA + Malonyl-[acyl-carrier protein]  (cytosol)
   Genes: fabD [BLU78_RS03100]

3. Acetyl Coenzyme A Acp Transacylase, EC 2.3.1.38
   acyl carrier protein + Acetyl-CoA <=> Acetyl-ACP + CoA  (cytosol)
   Genes: BLU78_RS13465 and fabF [BLU78_RS11730]

Genes: BLU78_RS13465, fabF, fabD

Subsystem: Fatty acid oxidation